Cardiolipin Biosynthesis CL(i-12:0/14:0/15:0/21:0) (SMP0675670)

Organism: Rattus norvegicus
Category: Metabolite Pathway / Metabolic
Propagated by homology from SMP0230922

Description
Cardiolipin (CL) is an important component of the inner mitochondrial membrane where it constitutes about 20% of the total lipid composition. It is essential for the optimal function of numerous enzymes that are involved in mitochondrial energy metabolism (Wikipedia). Cardiolipin biosynthesis occurs mainly in the mitochondria, but there also exists an alternative synthesis route for CDP-diacylglycerol that takes place in the endoplasmic reticulum. This second route may supplement this pathway. All membrane-localized enzymes are coloured dark green in the image. First, dihydroxyacetone phosphate (or glycerone phosphate) from glycolysis is used by the cytosolic enzyme glycerol-3-phosphate dehydrogenase [NAD(+)] to synthesize sn-glycerol 3-phosphate. Second, the mitochondrial outer membrane enzyme glycerol-3-phosphate acyltransferase esterifies an acyl-group to the sn-1 position of sn-glycerol 3-phosphate to form 1-acyl-sn-glycerol 3-phosphate (lysophosphatidic acid or LPA). Third, the enzyme 1-acyl-sn-glycerol-3-phosphate acyltransferase converts LPA into phosphatidic acid (PA or 1,2-diacyl-sn-glycerol 3-phosphate) by esterifying an acyl-group to the sn-2 position of the glycerol backbone. PA is then transferred to the inner mitochondrial membrane to continue cardiolipin synthesis. Fourth, magnesium-dependent phosphatidate cytidylyltransferase catalyzes the conversion of PA into CDP-diacylglycerol. Fifth, CDP-diacylglycerol--glycerol-3-phosphate 3-phosphatidyltransferase synthesizes phosphatidylglycerophosphate (PGP). Sixth, phosphatidylglycerophosphatase and protein-tyrosine phosphatase dephosphorylates PGP to form phosphatidylglycerol (PG). Last, cardiolipin synthase catalyzes the synthesis of cardiolipin by transferring a phosphatidyl group from a second CDP-diacylglycerol to PG. It requires a divalent metal cation cofactor.

References
PMID 15057822, PMID 22673903, PMID 15489334, PMID 15632090